curacin A biosynthesis in Enterobacter hormaechei
Subsystem of Enterobacter-Hormaechei (paromita98/RECONSTRUCTION-OF-GENOME-SCALE-METABOLIC-MODEL), a genome-scale metabolic model of Enterobacter hormaechei. It holds 3 reactions and 1 gene.

1. malonyl-CoA carboxy-lyase (acetyl-CoA-forming), EC 4.1.1.9
   H+ + Malonyl-CoA => CO2 + Acetyl-CoA  (cytosol)
   Genes: NZ_CP035385_1_1712839_1714080

2. Methylmalonyl-CoA carboxy-lyase, EC 4.1.1.9
   Methylmalonyl-CoA => CO2 + Propionyl-CoA  (cytosol)
   Genes: NZ_CP035385_1_1712839_1714080

3. methylmalonyl-CoA carboxy-lyase, EC 4.1.1.9
   H+ + L-methylmalonyl-CoA => CO2 + Propionyl-CoA  (cytosol)
   Genes: NZ_CP035385_1_1712839_1714080